porphyrin and chlorophyll metabolism in an organism or community that the file does not name
Subsystem of Model Exported from COBRA Toolbox (emilpaulitz/PCM), a genome-scale metabolic model of an organism or community that the file does not name. It holds 29 reactions and 28 genes.

1. chlorophyllide-a:NADP+ oxidoreductase, EC 1.3.1.75
   NADPH + Divinyl chlorophyllide a <=> NADP+ + H+, proton + Chlorophyllide a  (chloroplast)
   Genes: ATTsu_0_5G26360

2. Chlorophyllide-a:NADP+ 7,8-oxidoreductase, EC 1.3.1.33
   NADP+ + Chlorophyllide a <=> NADPH + H+, proton + Protochlorophyllide  (chloroplast)
   Genes: ATTsu_0_4G34660 or ATTsu_0_5G53140

3. L-glutamate-semialdehyde: NADP+ oxidoreductase(L-glutamyl-tRNA(Glu)-forming), EC 1.2.1.70
   NADPH + H+, proton + L-Glutamyl-tRNA(Glu) <=> NADP+ + tRNA(Glu) + S-4-Amino-5-oxopentanoate  (chloroplast)

4. (S)-4-Amino-5-oxopentanoate 4,5-aminomutase, EC 5.4.3.8
   S-4-Amino-5-oxopentanoate => 5-Aminolevulinate  (chloroplast)
   Genes: ATTsu_0_3G44560 or ATTsu_0_5G62260

5. porphobilinogen synthase, EC 4.2.1.24
   2 5-Aminolevulinate => 2 H2O, water + H+, proton + Porphobilinogen  (chloroplast)
   Genes: ATTsu_0_1G62450

6. uroporphyrinogen I synthetase d0, EC 2.5.1.61
   H2O, water + 4 Porphobilinogen => 4 Ammonia + Hydroxymethylbilane  (chloroplast)
   Genes: ATTsu_0_5G17040

7. URO-synthase_d0, EC 4.2.1.75
   Hydroxymethylbilane <=> H2O, water + Uroporphyrinogen_III  (chloroplast)
   Genes: ATTsu_0_2G25960

8. Mg-protoporphyrin IX magnesio-lyase d0, EC 6.6.1.1
   H2O, water + Adenosine 5-triphosphate + Magnesium_cation + Protoporphyrin <=> Adenosine 5-diphosphate + Orthophosphate + 3 H+, proton + Magnesium_protoporphyrin  (chloroplast)
   Genes: (ATTsu_0_1G17360 and (ATTsu_0_4G26070 or ATTsu_0_5G45240) and ATTsu_0_5G21470) or (ATTsu_0_1G17360 and ATTsu_0_5G21470 and (ATTsu_0_4G26070 or ATTsu_0_5G45240))

9. chlorophyllide-a:NADP+ 7,8-oxidoreductase, EC 1.3.1.33
   NADP+ + Divinyl chlorophyllide a <=> NADPH + 3 H+, proton + Divinylprotochlorophyllide  (chloroplast)
   Genes: ATTsu_0_4G34660 or ATTsu_0_5G53140

10. chlorophyllide-a:NADP+ oxidoreductase, EC 1.3.1.75
   NADPH + H+, proton + Divinylprotochlorophyllide => NADP+ + Protochlorophyllide  (chloroplast)
   Genes: ATTsu_0_5G26360

11. chlorophyllide-a,NADPH:oxygen 7(1)-oxidoreductase (hydroxylating), EC 1.14.13.122
   NADPH + O2, oxygen + H+, proton + Chlorophyllide a => H2O, water + NADP+ + 7(1)-Hydroxychlorophyllide_a  (chloroplast)
   Genes: ATTsu_0_1G42810

12. Fe(II):oxygen oxidoreductase;, EC 1.16.3.1
   O2, oxygen + 4 H+, proton + 4 Fe2+ <=> 2 H2O, water + 4 Fe3+  (chloroplast)
   Genes: At2g40300 or At5g01600 or At3g11050 or At3g56090

13. 7(1)-hydroxychlorophyllide-a,NADPH:oxygen 7(1)-oxidoreductase, EC 1.14.13.122
   NADPH + O2, oxygen + H+, proton + 7(1)-Hydroxychlorophyllide_a => 2 H2O, water + NADP+ + Chlorophyllide_b  (chloroplast)
   Genes: ATTsu_0_1G42810

14. chlorophyll synthase, EC 2.5.1.62
   2 H+, proton + [PR010401] Phytyl_diphosphate + Chlorophyllide_b <=> Diphosphate, Pyrophosphate + [PR010401] Chlorophyll_b  (chloroplast)
   Genes: ATTsu_0_3G47510

15. chlorophyll synthase, EC 2.5.1.62
   H+, proton + Chlorophyllide a + [PR010401] Phytyl_diphosphate <=> Diphosphate, Pyrophosphate + [PR010401] Chlorophyll_a  (chloroplast)
   Genes: ATTsu_0_3G47510

16. chlorophyllide b reductase d0, EC 1.1.1.294
   NAD+ + 7(1)-Hydroxychlorophyll_a <=> NADH + [PR010401] Chlorophyll_b  (chloroplast)
   Genes: ATTsu_0_5G13760

17. chlorophyllide b reductase d0, EC 1.1.1.294
   NADP+ + 7(1)-Hydroxychlorophyll_a <=> NADPH + [PR010401] Chlorophyll_b  (chloroplast)
   Genes: ATTsu_0_5G13760

18. chlorophyllide b reductase d0, EC 1.1.1.294
   NAD+ + 7(1)-Hydroxychlorophyllide_a <=> NADH + H+, proton + Chlorophyllide_b  (chloroplast)
   Genes: ATTsu_0_5G13760

19. chlorophyllide-a oxygenase, EC 1.14.13.122
   2 NADPH + 2 O2, oxygen + 2 H+, proton + Chlorophyllide a => 3 H2O, water + 2 NADP+ + Chlorophyllide_b  (chloroplast)
   Genes: ATTsu_0_1G42810

20. chlorophyllide b reductase d0, EC 1.1.1.294
   NADP+ + 7(1)-Hydroxychlorophyllide_a <=> NADPH + H+, proton + Chlorophyllide_b  (chloroplast)
   Genes: ATTsu_0_5G13760

21. uroporphyrinogen III decarboxylase d0, EC 4.1.1.37
   4 H+, proton + Uroporphyrinogen_III => 4 CO2, carbon dioxide + Coproporphyrinogen_III  (chloroplast)
   Genes: ATTsu_0_2G39600 or ATTsu_0_3G24050

22. coproporphyrinogen III oxidase d0, EC 1.3.3.3
   O2, oxygen + 2 H+, proton + Coproporphyrinogen_III => 2 H2O, water + 2 CO2, carbon dioxide + Protoporphyrinogen_IX  (chloroplast)
   Genes: ATTsu_0_1G12370 or ATTsu_0_4G13480

23. protoporphyrinogen-IX:oxygen oxidoreductase, EC 1.3.3.4
   3 O2, oxygen + Protoporphyrinogen_IX => 3 Hydrogen peroxide + Protoporphyrin  (chloroplast)
   Genes: ATTsu_0_4G11850

24. protoheme ferro-lyase (protoporphyrin-forming), EC 4.98.1.1
   Protoporphyrin + Fe2+ <=> 2 H+, proton + Heme  (chloroplast)
   Genes: At5g26030 or At2g30390

25. magnesium-protoporphyrin IX monomethyl ester (oxidative) cyclase, EC 1.14.13.81
   NADPH + O2, oxygen + H+, proton + Magnesium protoporphyrin monomethyl ester => H2O, water + NADP+ + 13(1)-Hydroxy-magnesium-protoporphyrin IX 13-monomethyl ester  (chloroplast)
   Genes: ATTsu_0_3G52430

26. magnesium-protoporphyrin IX monomethyl ester (oxidative) cyclase, EC 1.14.13.81
   NADPH + O2, oxygen + H+, proton + 13(1)-Hydroxy-magnesium-protoporphyrin IX 13-monomethyl ester => 2 H2O, water + NADP+ + 13(1)-Oxo-magnesium-protoporphyrin IX 13-monomethyl ester  (chloroplast)
   Genes: ATTsu_0_3G52430

27. magnesium-protoporphyrin IX monomethyl ester (oxidative) cyclase, EC 1.14.13.81
   NADPH + O2, oxygen + 13(1)-Oxo-magnesium-protoporphyrin IX 13-monomethyl ester => 2 H2O, water + NADP+ + Divinylprotochlorophyllide  (chloroplast)
   Genes: ATTsu_0_3G52430

28. S-adenosyl-L-methionine:magnesium-protoporphyrin-IX O-methyltransferase, EC 2.1.1.11
   S-Adenosylmethionine + Magnesium_protoporphyrin <=> Adenosylhomocysteine + Magnesium protoporphyrin monomethyl ester  (chloroplast)
   Genes: ATTsu_0_4G32190

29. glutamate-tRNA synthetase, EC 6.1.1.17
   Adenosine 5-triphosphate + Glutamate + tRNA(Glu) => Diphosphate, Pyrophosphate + Adenosine 5-monophosphate + L-Glutamyl-tRNA(Glu)  (chloroplast)

Genes: ATTsu_0_3G44560, ATTsu_0_5G62260, ATTsu_0_4G11850, ATTsu_0_4G34660, ATTsu_0_5G53140, ATTsu_0_4G32190, ATTsu_0_5G26360, ATTsu_0_1G42810, ATTsu_0_1G62450, ATTsu_0_5G17040, ATTsu_0_2G25960, ATTsu_0_2G39600, ATTsu_0_3G24050, ATTsu_0_1G12370, ATTsu_0_4G13480, ATTsu_0_1G17360, ATTsu_0_4G26070, ATTsu_0_5G45240, ATTsu_0_5G21470, ATTsu_0_3G52430, ATTsu_0_3G47510, ATTsu_0_5G13760, At2g40300, At5g01600, At3g11050, At3g56090, At5g26030, At2g30390